panAtopobium_vaginae (korem-lab/pymgpipe), a genome-scale metabolic model of an organism or community that the file does not name: subsystems with one or two reactions

Glutathione metabolism
- L-cysteinylglycine + H2O => L-cysteine + Glycine in the cytosol. Alanyl Aminopeptidase (Cys-Gly) (EC 3.4.11.1, 3.4.11.2, 3.4.11.23), no gene assigned.
- L-cysteinylglycine + L-glutamate => Reduced glutathione + H2O in the cytosol. Gamma-glutamyltransferase, no gene assigned.

Ascorbate and aldarate metabolism
- L-ascorbate-6-phosphate + H2O => 3-keto-L-gulonate-6-phosphate + H+ in the cytosol. L-ascorbate 6-phosphate lactonase (EC 3.1.1, 3.1.1.-), no gene assigned.

Heme synthesis
- Coproporphyrinogen III + 2 H+ + O2 => 2 CO2 + 2 H2O + Protoporphyrinogen IX in the cytosol. Coproporphyrinogen Oxidase (O2 Required) (EC 1.3.3.3), no gene assigned.

Lysine metabolism
- meso-2,6-Diaminoheptanedioate + H+ => CO2 + L-lysine in the cytosol. diaminopimelate decarboxylase (EC 4.1.1.20), no gene assigned.
- L-2-Amino-6-oxopimelate => H2O + H+ + 2,3,4,5-Tetrahydrodipicolinate in the cytosol. L-2-Amino-6-oxopimelate conversion to 2,3,4,5-Tetrahydrodipicolinate (spontaneous), no gene assigned.

Others
- NG,NG-Dimethyl-L-arginine + H2O <=> L-citrulline + Dimethylamine in the cytosol. NG,NG-Dimethyl-L-arginine dimethylamidohydrolase, no gene assigned.

Fatty acid oxidation
- acyl carrier protein + H+ + octadecanoate (n-C18:0) => H2O + Octadecanoyl-ACP (n-C18:0ACP) in the cytosol. fatty-acyl-ACP hydrolase, reversed, no gene assigned.

Nucleotide sugar metabolism
- dTTP + D-Glucose 1-phosphate + H+ => dTDP-glucose(2-) + Diphosphate in the cytosol. Glucose-1-Phosphate Thymidylyltransferase (EC 2.7.7.24), no gene assigned.
- dTDP-glucose(2-) => dTDP-4-dehydro-6-deoxy-alpha-D-glucose(2-) + H2O in the cytosol. DTDPglucose 4, 6-Dehydratase (EC 4.2.1.46), no gene assigned.

Urea cycle
- L-Glutamate 5-semialdehyde => 1-Pyrroline-5-carboxylate + H2O + H+ in the cytosol. L-Glutamate 5-Semialdehyde Dehydratase (Spontaneous), no gene assigned.
- Carbamoyl phosphate + Ornithine <=> L-citrulline + H+ + phosphate in the cytosol. ornithine carbamoyltransferase (EC 2.1.3.3), no gene assigned.

tRNA Charging
- ATP + L-glutamate + tRNA (Glu) => AMP + L-Glutamyl-tRNA(Glu) + Diphosphate in the cytosol. Glutamyl-tRNA synthetase (EC 6.1.1, 6.1.1.17, 6.1.1.24), no gene assigned.

Tetrahydrobiopterin metabolism
- GTP + H2O => 7,8-dihydroneopterin 3-triphosphate(4-) + Formate + H+ in the cytosol. GTP Cyclohydrolase I (EC 3.5.4.16), no gene assigned.

Sulfur metabolism
- Hydrogen sulfide + 2 O2 => 2 H+ + sulfate in the cytosol. Hydrogen sulfide oxidation, no gene assigned.
- H+ + NADPH + Oxidized thioredoxin <=> NADP+ + Reduced thioredoxin in the cytosol. Thioredoxin reductase (EC 1.8.1.9), no gene assigned.

Oxidative phosphorylation
- H2O + Diphosphate => H+ + 2 phosphate in the cytosol. Inorganic Diphosphatase (EC 3.6.1.1), no gene assigned.

Lipopolysaccharide biosynthesis
- dTDP-4-dehydro-6-deoxy-L-mannose(2-) + H+ + NADPH <=> dTDP-L-rhamnose + NADP+ in the cytosol. dTDP-4-dehydrorhamnose reductase, reversible, no gene assigned.

ROS detoxification
- Hydrogen peroxide + Reduced thioredoxin => 2 H2O + Oxidized thioredoxin in the cytosol. hydrogen peroxide reductase (thioredoxin) (EC 1.11.1.15, 1.11.1.16), no gene assigned.

Thiamine metabolism
- ATP + L-cysteine + 1-deoxy-D-xylulose 5-phosphate + L-tyrosine => 4-Hydroxy-benzyl alcohol + 4-Methyl-5-(2-phosphoethyl)-thiazole + L-alanine + AMP + CO2 + H2O + H+ + Diphosphate in the cytosol. thiazole phosphate synthesis, no gene assigned.
- ATP + Thiamin => AMP + H+ + Thiamine diphosphate in the cytosol. Thiamin Pyrophosphokinase (Ec 2.7.6.2), no gene assigned.

Unassigned
- ATP + D-glycerate => 3-Phospho-D-glycerate + ADP + H+ in the cytosol. ATP:(R)-Glycerate 3-Phosphotransferase Ec:2.7.1.31, no gene assigned.